Pathway: Oxidative phosphorylation - Arcobacter sp. 15-2
KEGG pathway arco00190
Organism: Arcobacter sp. 15-2 (Prokaryotes > Bacteria > Campylobacterota > Arcobacter)
Genes are placed on KEGG's reference pathway by orthology. The organism may not use every step.
Only part of this genome's gene assignments is listed here.
Class: Metabolism > Energy metabolism

Reactions
* Ubiquinone + NADH + H+ => Ubiquinol + NAD+. Ubiquinone + NADH + H+ + 4 H+ <=> Ubiquinol + NAD+ + 4 H+ (R11945, EC 7.1.1.2). Catalysed by NADH-quinone oxidoreductase subunit F: nuoF (ALC152_19110); NADH-quinone oxidoreductase subunit L: nuoL_2 (ALC152_19170).

Other genes on the map
* atpA (ALC152_04720): F-type H+/Na+-transporting ATPase subunit alpha [K02111; EC 7.1.2.2, 7.2.2.1]
* atpD (ALC152_04700): F-type H+/Na+-transporting ATPase subunit beta [K02112; EC 7.1.2.2, 7.2.2.1]
* atpC (ALC152_04690): F-type H+-transporting ATPase subunit epsilon [K02114]

Modules complete in this genome
* NADH:quinone oxidoreductase, prokaryotes (M00144)
* F-type ATPase, prokaryotes and chloroplasts (M00157)
